A KEGG organism pathway
Organism: Amycolatopsis cynarae (Prokaryotes > Bacteria > Actinomycetota > Amycolatopsis)
Projected from a reference pathway through KEGG orthologs, so not all of it need apply to this organism.
Only part of this genome's gene assignments is listed here. (part 4 of 5)

## Further reactions
* L-Tyrosine <=> 3-(4-Hydroxyphenyl)pyruvate. L-Tyrosine + 2-Oxoglutarate <=> 3-(4-Hydroxyphenyl)pyruvate + L-Glutamate (R00734, EC 2.6.1.9). Catalysed by histidinol-phosphate aminotransferase: hisC.
* Homogentisate <=> 4-Maleylacetoacetate. Homogentisate + Oxygen <=> 4-Maleylacetoacetate (R02519, EC 1.13.11.5). Catalysed by homogentisate 1,2-dioxygenase: ORV05_13615.
* 4-Fumarylacetoacetate <=> Acetoacetate + Fumarate. Acetoacetate + Fumarate <=> 4-Fumarylacetoacetate + H2O (R01364, EC 3.7.1.2). Catalysed by fumarylacetoacetase: fahA (ORV05_26900).
* 3-Oxopropanoate <=> Acetyl-CoA. 3-Oxopropanoate + CoA + NAD+ <=> Acetyl-CoA + CO2 + NADH + H+ (R00705, EC 1.2.1.18, 1.2.1.27). Catalysed by malonate-semialdehyde dehydrogenase (acetylating) / methylmalonate-semialdehyde dehydrogenase: ORV05_23915.
* 3-Oxopropanoate <=> Acetyl-CoA. 3-Oxopropanoate + CoA + NADP+ <=> Acetyl-CoA + CO2 + NADPH + H+ (R00706, EC 1.2.1.18). Catalysed by malonate-semialdehyde dehydrogenase (acetylating) / methylmalonate-semialdehyde dehydrogenase: ORV05_23915.
* O-Phospho-L-homoserine <=> L-Threonine. O-Phospho-L-homoserine + H2O <=> L-Threonine + Orthophosphate (R01466, EC 4.2.3.1). Catalysed by threonine synthase: thrC (ORV05_24165), thrC (ORV05_26505).
* N-Acylsphingosine <=> Sphingosine. N-Acylsphingosine + H2O <=> Fatty acid + Sphingosine (R01494, EC 3.5.1.23). Catalysed by neutral ceramidase: ORV05_20425.
* Acetoacetate <=> (R)-3-Hydroxybutanoate. (R)-3-Hydroxybutanoate + NAD+ <=> Acetoacetate + NADH + H+ (R01361, EC 1.1.1.30). Catalysed by 3-hydroxybutyrate dehydrogenase: ORV05_24505.
* dTDP-4-oxo-6-deoxy-D-glucose <=> dTDP-3,4-dioxo-2,6-dideoxy-D-glucose. dTDP-4-oxo-6-deoxy-D-glucose <=> dTDP-3,4-dioxo-2,6-dideoxy-D-glucose + H2O (R05518, EC 4.2.1.159). Catalysed by dTDP-4-dehydro-6-deoxy-alpha-D-glucopyranose 2,3-dehydratase: ORV05_18115.
* GTP <=> (8S)-3',8-Cyclo-7,8-dihydroguanosine 5'-triphosphate. GTP + S-Adenosyl-L-methionine + Reduced acceptor <=> (8S)-3',8-Cyclo-7,8-dihydroguanosine 5'-triphosphate + 5'-Deoxyadenosine + L-Methionine + Acceptor (R09394, EC 4.1.99.22). Catalysed by GTP 3',8-cyclase: moaA (ORV05_00200).
* (8S)-3',8-Cyclo-7,8-dihydroguanosine 5'-triphosphate <=> Precursor Z. (8S)-3',8-Cyclo-7,8-dihydroguanosine 5'-triphosphate + H2O <=> Precursor Z + Diphosphate (R11372, EC 4.6.1.17). Catalysed by cyclic pyranopterin monophosphate synthase: moaC (ORV05_00180).
* L-Serine <=> Pyruvate. L-Serine <=> Pyruvate + Ammonia (R00220, EC 4.3.1.19). Catalysed by threonine dehydratase: ilvA.
* 3-Aminopropanal <=> beta-Alanine. 3-Aminopropanal + NAD+ + H2O <=> beta-Alanine + NADH + H+ (R00904, EC 1.2.1.3). Catalysed by aldehyde dehydrogenase (NAD+): ORV05_08050, ORV05_29365.
* 8-Amino-7-(carboxyamino)nonanoate <=> Dethiobiotin. 8-Amino-7-(carboxyamino)nonanoate + ATP <=> Dethiobiotin + ADP + Orthophosphate (R12934, EC 6.3.3.3). Catalysed by dethiobiotin synthetase: bioD.
* 1D-myo-Inositol 3-phosphate <=> myo-Inositol. 1D-myo-Inositol 3-phosphate + H2O <=> myo-Inositol + Orthophosphate (R01187, EC 3.1.3.25). Catalysed by myo-inositol-1(or 4)-monophosphatase: ORV05_30675, ORV05_34365.
* N4-Acetylaminobutanal <=> 4-Acetamidobutanoate. N4-Acetylaminobutanal + NAD+ + H2O <=> 4-Acetamidobutanoate + NADH + H+ (R05050, EC 1.2.1.3). Catalysed by aldehyde dehydrogenase (NAD+): ORV05_08050, ORV05_29365.
* 6-Phospho-D-gluconate <=> 2-Dehydro-3-deoxy-6-phospho-D-gluconate. 6-Phospho-D-gluconate <=> 2-Dehydro-3-deoxy-6-phospho-D-gluconate + H2O (R02036, EC 4.2.1.12). Catalysed by phosphogluconate dehydratase: edd (ORV05_06245).
* L-Glutamate <=> L-Glutamyl 5-phosphate. ATP + L-Glutamate <=> ADP + L-Glutamyl 5-phosphate (R00239, EC 2.7.2.11). Catalysed by glutamate 5-kinase: proB (ORV05_24215).
* (R)-2-Methylmalate <=> 2-Methylmaleate. (R)-2-Methylmalate <=> 2-Methylmaleate + H2O (R03896, EC 4.2.1.35). Catalysed by 3-isopropylmalate/(R)-2-methylmalate dehydratase large subunit: leuC; 3-isopropylmalate/(R)-2-methylmalate dehydratase small subunit: leuD.
* 2-Methylmaleate <=> D-erythro-3-Methylmalate. 2-Methylmaleate + H2O <=> D-erythro-3-Methylmalate (R03898, EC 4.2.1.35). Catalysed by 3-isopropylmalate/(R)-2-methylmalate dehydratase large subunit: leuC; 3-isopropylmalate/(R)-2-methylmalate dehydratase small subunit: leuD.
* 2-Oxo-2,3-dihydrofuran-5-acetate <=> 3-Oxoadipate. 2-Oxo-2,3-dihydrofuran-5-acetate + H2O <=> 3-Oxoadipate (R02991, EC 3.1.1.24). Catalysed by 3-oxoadipate enol-lactonase: pcaD (ORV05_04350).
* 2,5-Dioxopentanoate <=> 2-Oxoglutarate. 2,5-Dioxopentanoate + NADP+ + H2O <=> 2-Oxoglutarate + NADPH + H+ (R00264, EC 1.2.1.3). Catalysed by aldehyde dehydrogenase (NAD+): ORV05_08050, ORV05_29365.
* Sedoheptulose 7-phosphate <=> D-glycero-alpha-D-manno-Heptose 7-phosphate (R09769, EC 5.3.1.28). Catalysed by D-sedoheptulose 7-phosphate isomerase: ORV05_16605, ORV05_21680.
* Prephenate <=> Phenylpyruvate. Prephenate <=> Phenylpyruvate + H2O + CO2 (R01373, EC 4.2.1.51). Catalysed by prephenate dehydratase: pheA (ORV05_31945).
* Phenylpyruvate <=> L-Phenylalanine. L-Phenylalanine + 2-Oxoglutarate <=> Phenylpyruvate + L-Glutamate (R00694, EC 2.6.1.9). Catalysed by histidinol-phosphate aminotransferase: hisC.
* Succinate semialdehyde <=> Succinate. Succinate semialdehyde + NAD+ + H2O <=> Succinate + NADH + H+ (R00713, EC 1.2.1.16). Catalysed by succinate-semialdehyde dehydrogenase / glutarate-semialdehyde dehydrogenase: ORV05_31370.
* Succinate semialdehyde <=> Succinate. Succinate semialdehyde + NADP+ + H2O <=> Succinate + NADPH + H+ (R00714, EC 1.2.1.16, 1.2.1.79). Catalysed by succinate-semialdehyde dehydrogenase / glutarate-semialdehyde dehydrogenase: ORV05_31370.
* Isocitrate <=> Citrate. Citrate <=> Isocitrate (R01324, EC 4.2.1.3). Catalysed by aconitate hydratase A / 2-methylisocitrate dehydratase: acnA.
* CDP-diacylglycerol <=> Phosphatidylserine. CDP-diacylglycerol + L-Serine <=> CMP + Phosphatidylserine (R01800, EC 2.7.8.8). Catalysed by CDP-diacylglycerol---serine O-phosphatidyltransferase: pssA (ORV05_00005).
* L-Arogenate <=> L-Phenylalanine. L-Arogenate <=> L-Phenylalanine + H2O + CO2 (R00691, EC 4.2.1.51). Catalysed by prephenate dehydratase: pheA.
* L-Glutamate 5-semialdehyde <=> L-Glutamate. L-Glutamate 5-semialdehyde + NADP+ + H2O <=> L-Glutamate + NADPH + H+ (R13148, EC 1.2.1.88). Catalysed by 1-pyrroline-5-carboxylate dehydrogenase: pruA (ORV05_02900), pruA (ORV05_10065).
* Starch <=> D-Glucose 1-phosphate. Starch + Orthophosphate <=> Amylose + D-Glucose 1-phosphate (R02111, EC 2.4.1.1). Catalysed by glycogen phosphorylase: glgP (ORV05_03895); 4-alpha-glucanotransferase: malQ (ORV05_26730).
* UDP-N-acetyl-alpha-D-glucosamine <=> UDP-N-acetyl-D-mannosamine (R00420, EC 5.1.3.14). Catalysed by UDP-N-acetylglucosamine 2-epimerase (non-hydrolysing): wecB (ORV05_23595).
* UDP-alpha-D-galactose <=> UDP-alpha-D-galactofuranose (R00505, EC 5.4.99.9). Catalysed by UDP-galactopyranose mutase: glf (ORV05_31795).
* Hexadecanoic acid <=> Palmitoyl-CoA. ATP + Hexadecanoic acid + CoA <=> AMP + Palmitoyl-CoA + Diphosphate (R01280, EC 6.2.1.3). Catalysed by long-chain-fatty-acid---CoA ligase: ORV05_28980.
* Ubiquinone + NADH + H+ => Ubiquinol + NAD+. Ubiquinone + NADH + H+ + 4 H+ <=> Ubiquinol + NAD+ + 4 H+ (R11945, EC 7.1.1.2). Catalysed by NADH-quinone oxidoreductase subunit A: ORV05_30650; NADH-quinone oxidoreductase subunit D: ORV05_30635; NADH-quinone oxidoreductase subunit E: nuoE (ORV05_30630); NADH-quinone oxidoreductase subunit F: nuoF (ORV05_30625); NADH-quinone oxidoreductase subunit H: nuoH (ORV05_30615); NADH-quinone oxidoreductase subunit I: nuoI (ORV05_30610); NADH-quinone oxidoreductase subunit K: nuoK (ORV05_30600); NADH-quinone oxidoreductase subunit L: nuoL (ORV05_30595); NADH-quinone oxidoreductase subunit N: nuoN (ORV05_30585).
* D-Ribose 5-phosphate + D-Glyceraldehyde 3-phosphate + L-Glutamine <=> Pyridoxal phosphate. D-Ribose 5-phosphate + D-Glyceraldehyde 3-phosphate + L-Glutamine <=> Pyridoxal phosphate + L-Glutamate + 3 H2O + Orthophosphate (R10089, EC 4.3.3.6). Catalysed by pyridoxal 5'-phosphate synthase pdxS subunit: pdxS (ORV05_21065); pyridoxal 5'-phosphate synthase pdxT subunit: pdxT (ORV05_21060).
* 2-Oxoadipate <=> Glutaryl-CoA. 2-Oxoadipate + CoA + NAD+ <=> Glutaryl-CoA + CO2 + NADH + H+ (R01933, EC 1.2.1.-). Catalysed by dihydrolipoyl dehydrogenase: lpdA.
* 3-Oxostearoyl-[acp] <=> (3R)-3-Hydroxyoctadecanoyl-[acyl-carrier protein]. 3-Oxostearoyl-[acp] + NADPH + H+ <=> (3R)-3-Hydroxyoctadecanoyl-[acyl-carrier protein] + NADP+ (R07763, EC 1.1.1.100). Catalysed by 3-oxoacyl-[acyl-carrier protein] reductase: ORV05_21355, ORV05_29895.
* Acetoacetyl-CoA <=> Acetoacetate. Succinyl-CoA + Acetoacetate <=> Succinate + Acetoacetyl-CoA (R00410, EC 2.8.3.5). Catalysed by 3-oxoacid CoA-transferase subunit A: ORV05_16990.
* Acetoacetyl-CoA <=> Acetoacetate. ATP + Acetoacetate + CoA <=> AMP + Diphosphate + Acetoacetyl-CoA (R01357, EC 6.2.1.16). Catalysed by acetoacetyl-CoA synthetase: ORV05_31505.
* (S)-3-Hydroxybutanoyl-CoA <=> (R)-3-Hydroxybutanoyl-CoA (R03276, EC 5.1.2.3). Catalysed by 3-hydroxyacyl-CoA dehydrogenase / enoyl-CoA hydratase / 3-hydroxybutyryl-CoA epimerase: ORV05_03195.
* Butanoyl-CoA <=> Crotonoyl-CoA. Butanoyl-CoA + NADP+ <=> Crotonoyl-CoA + NADPH + H+ (R09738, EC 1.3.1.86). Catalysed by crotonyl-CoA reductase: ccrA (ORV05_03775).
* Propanoyl-CoA <=> Enzyme N6-(S-propyldihydrolipoyl)lysine. Propanoyl-CoA + Enzyme N6-(dihydrolipoyl)lysine <=> CoA + Enzyme N6-(S-propyldihydrolipoyl)lysine (R10998, EC 2.3.1.168). Catalysed by 2-oxoisovalerate dehydrogenase E2 component (dihydrolipoyl transacylase): ORV05_32205.
* 2,5-Dichloro-4-oxohex-2-enedioate <=> 2,5-Dichloro-carboxymethylenebut-2-en-4-olide. 2,5-Dichloro-carboxymethylenebut-2-en-4-olide + H2O <=> 2,5-Dichloro-4-oxohex-2-enedioate (R06835, EC 3.1.1.45). Catalysed by carboxymethylenebutenolidase: ORV05_02665, ORV05_15920, ORV05_27825.
* L-Glutamate <=> L-Glutamine. L-Glutamine + H2O <=> L-Glutamate + Ammonia (R00256, EC 3.5.1.2, 6.3.5.5). Catalysed by carbamoyl-phosphate synthase large subunit: carB; carbamoyl-phosphate synthase small subunit: carA; phosphoribosylformylglycinamidine synthase subunit PurQ / glutaminase: purQ.
* L-Glutamate <=> D-Glutamate (R00260, EC 5.1.1.3). Catalysed by glutamate racemase: murI (ORV05_26070).
* 2-Oxoglutarate <=> L-Glutamate. 2 L-Glutamate + NADP+ <=> L-Glutamine + 2-Oxoglutarate + NADPH + H+ (R00114, EC 1.4.1.13). Catalysed by glutamate synthase (NADPH) large chain: gltB; glutamate synthase (NADPH) small chain: ORV05_06015.
* L-Glutamate <=> (S)-1-Pyrroline-5-carboxylate. (S)-1-Pyrroline-5-carboxylate + NAD+ + 2 H2O <=> L-Glutamate + NADH + H+ (R00707, EC 1.2.1.88). Catalysed by 1-pyrroline-5-carboxylate dehydrogenase: pruA.
* L-erythro-4-Hydroxyglutamate <=> L-1-Pyrroline-3-hydroxy-5-carboxylate. L-1-Pyrroline-3-hydroxy-5-carboxylate + NAD+ + 2 H2O <=> L-erythro-4-Hydroxyglutamate + NADH + H+ (R04444, EC 1.2.1.88). Catalysed by 1-pyrroline-5-carboxylate dehydrogenase: pruA.
* L-erythro-4-Hydroxyglutamate <=> L-1-Pyrroline-3-hydroxy-5-carboxylate. L-1-Pyrroline-3-hydroxy-5-carboxylate + NADP+ + 2 H2O <=> L-erythro-4-Hydroxyglutamate + NADPH + H+ (R04445, EC 1.2.1.88). Catalysed by 1-pyrroline-5-carboxylate dehydrogenase: pruA.
* L-erythro-4-Hydroxyglutamate <=> L-4-Hydroxyglutamate semialdehyde. L-erythro-4-Hydroxyglutamate + NADH + H+ <=> L-4-Hydroxyglutamate semialdehyde + NAD+ + H2O (R05051, EC 1.2.1.88). Catalysed by 1-pyrroline-5-carboxylate dehydrogenase: pruA.
* Glyoxylate <=> Glycolate. Glycolate + Acceptor <=> Glyoxylate + Reduced acceptor (R00476, EC 1.1.99.14). Catalysed by glycolate dehydrogenase FAD-linked subunit: ORV05_03205, ORV05_03960.
* Acetate <=> Acetyl adenylate. ATP + Acetate <=> Diphosphate + Acetyl adenylate (R00316, EC 6.2.1.1). Catalysed by acetyl-CoA synthetase: ORV05_11635.
* Acetyl adenylate <=> Acetyl-CoA. Acetyl adenylate + CoA <=> AMP + Acetyl-CoA (R00236, EC 6.2.1.1). Catalysed by acetyl-CoA synthetase: ORV05_11635.
* Acetaldehyde <=> Acetate. Acetaldehyde + NAD+ + H2O <=> Acetate + NADH + H+ (R00710, EC 1.2.1.3). Catalysed by aldehyde dehydrogenase (NAD+): ORV05_08050, ORV05_29365.
* Acetaldehyde <=> Acetate. Acetaldehyde + NADP+ + H2O <=> Acetate + NADPH + H+ (R00711, EC 1.2.1.-). Catalysed by aldehyde dehydrogenase: ORV05_27180.
* Acetyl phosphate <=> Acetate. Acetyl phosphate + H2O <=> Acetate + Orthophosphate (R00317, EC 3.6.1.7). Catalysed by acylphosphatase: ORV05_25190.
* Pyruvate <=> Acetyl-CoA. Pyruvate + CoA + NAD+ <=> Acetyl-CoA + CO2 + NADH + H+ (R00209, EC 1.2.1.104). Catalysed by pyruvate dehydrogenase E1 component subunit alpha: pdhA (ORV05_08855), pdhA (ORV05_14405); pyruvate dehydrogenase E1 component subunit beta: ORV05_14400; pyruvate dehydrogenase E1 component: aceE (ORV05_05305); dihydrolipoyl dehydrogenase: lpdA.
* Pyruvate <=> L-Cysteine. L-Cysteine + H2O <=> Hydrogen sulfide + Pyruvate + Ammonia (R00782, EC 4.4.1.13). Catalysed by cysteine-S-conjugate beta-lyase: ORV05_10380.
* L-Cystine <=> Thiocysteine. L-Cystine + H2O <=> Pyruvate + Ammonia + Thiocysteine (R02408, EC 4.4.1.13). Catalysed by cysteine-S-conjugate beta-lyase: ORV05_10380.
* D-Alanine <=> D-Alanyl-D-alanine. ATP + 2 D-Alanine <=> ADP + Orthophosphate + D-Alanyl-D-alanine (R01150, EC 6.3.2.4). Catalysed by D-alanine-D-alanine ligase: ORV05_32885.
* Phosphoenolpyruvate <=> Pyruvate. Nucleoside triphosphate + Pyruvate <=> NDP + Phosphoenolpyruvate (R02320, EC 2.7.1.40). Catalysed by pyruvate kinase: pyk.
* Phosphoenolpyruvate <=> Enolpyruvoyl-2-diphospho-5'-guanosine. Phosphoenolpyruvate + GTP <=> Enolpyruvoyl-2-diphospho-5'-guanosine + Diphosphate (R12646, EC 2.7.7.105). Catalysed by 2-phospho-L-lactate/phosphoenolpyruvate guanylyltransferase: cofC.
* Enolpyruvoyl-2-diphospho-5'-guanosine <=> Dehydro coenzyme F420-0. Enolpyruvoyl-2-diphospho-5'-guanosine + 7,8-Didemethyl-8-hydroxy-5-deazariboflavin <=> GMP + Dehydro coenzyme F420-0 (R12648, EC 2.7.8.28). Catalysed by LPPG:FO 2-phospho-L-lactate transferase: cofD.
* 2-Oxoglutarate <=> Succinyl-CoA. 2-Oxoglutarate + CoA + NAD+ <=> Succinyl-CoA + CO2 + NADH + H+ (R08549, EC 1.2.1.105). Catalysed by dihydrolipoyl dehydrogenase: lpdA.
* D-Glutamate <=> D-Glutamine. D-Glutamine + H2O <=> D-Glutamate + Ammonia (R01579, EC 3.5.1.2). Catalysed by phosphoribosylformylglycinamidine synthase subunit PurQ / glutaminase: purQ.
* 2-Methylpropanoyl-CoA <=> 2-Methylprop-2-enoyl-CoA. 2-Methylpropanoyl-CoA + Acceptor <=> 2-Methylprop-2-enoyl-CoA + Reduced acceptor (R02661, EC 1.3.8.7). Catalysed by acyl-CoA dehydrogenase: ORV05_17420.
* 2-Methylprop-2-enoyl-CoA <=> (S)-3-Hydroxyisobutyryl-CoA. 2-Methylprop-2-enoyl-CoA + H2O <=> (S)-3-Hydroxyisobutyryl-CoA (R04224, EC 4.2.1.17). Catalysed by 3-hydroxyacyl-CoA dehydrogenase / enoyl-CoA hydratase / 3-hydroxybutyryl-CoA epimerase: ORV05_03195.
* (S)-Methylmalonate semialdehyde <=> Propanoyl-CoA. (S)-Methylmalonate semialdehyde + CoA + NAD+ <=> Propanoyl-CoA + CO2 + NADH + H+ (R00935, EC 1.2.1.27). Catalysed by malonate-semialdehyde dehydrogenase (acetylating) / methylmalonate-semialdehyde dehydrogenase: ORV05_23915.
* (S)-Methylmalonate semialdehyde <=> Methylmalonate. (S)-Methylmalonate semialdehyde + NAD+ + H2O <=> Methylmalonate + NADH + H+ (R03869, EC 1.2.1.3). Catalysed by aldehyde dehydrogenase (NAD+): ORV05_08050, ORV05_29365.
* 2-Methylpropanoyl-CoA <=> [Dihydrolipoyllysine-residue (2-methylpropanoyl)transferase] S-(2-methylpropanoyl)dihydrolipoyllysine. 2-Methylpropanoyl-CoA + Enzyme N6-(dihydrolipoyl)lysine <=> CoA + [Dihydrolipoyllysine-residue (2-methylpropanoyl)transferase] S-(2-methylpropanoyl)dihydrolipoyllysine (R02662, EC 2.3.1.168). Catalysed by 2-oxoisovalerate dehydrogenase E2 component (dihydrolipoyl transacylase): ORV05_32205.
* 2-Phenylacetamide <=> Phenylacetic acid. 2-Phenylacetamide + H2O <=> Phenylacetic acid + Ammonia (R02540, EC 3.5.1.4). Catalysed by amidase: ORV05_14160.
* L-Phenylalanine <=> 2-Phenylacetamide. L-Phenylalanine + Oxygen <=> 2-Phenylacetamide + CO2 (R00698, EC 1.11.1.21). Catalysed by catalase-peroxidase: katG (ORV05_12585), katG (ORV05_23025).
* Mandelonitrile <=> Prunasin. Prunasin + H2O <=> Mandelonitrile + D-Glucose (R02558, EC 3.2.1.21). Catalysed by beta-glucosidase: ORV05_17775; beta-glucosidase: ORV05_26970.
* Prunasin <=> Amygdalin. Prunasin + D-Glucose <=> Amygdalin + H2O (R02985, EC 3.2.1.21). Catalysed by beta-glucosidase: ORV05_17775; beta-glucosidase: ORV05_26970.
* Quercetin <=> Isoquercitrin. Isoquercitrin + H2O <=> Quercetin + beta-D-Glucose (R13065, EC 3.2.1.21). Catalysed by beta-glucosidase: ORV05_17775; beta-glucosidase: ORV05_26970.
* 4-Coumaryl alcohol <=> p-Hydroxyphenyl lignin (R04007, EC 1.11.1.21). Catalysed by catalase-peroxidase: katG.
* Coniferyl alcohol <=> Guaiacyl lignin (R02596, EC 1.11.1.21). Catalysed by catalase-peroxidase: katG.
* Sinapyl alcohol <=> Syringyl lignin (R03919, EC 1.11.1.21). Catalysed by catalase-peroxidase: katG.
* Itaconate <=> Itaconyl-CoA. ATP + Itaconate + CoA <=> ADP + Orthophosphate + Itaconyl-CoA (R02404, EC 6.2.1.5). Catalysed by succinyl-CoA synthetase alpha subunit: sucD; succinyl-CoA synthetase beta subunit: sucC.
* 2-Deoxy-5-keto-D-gluconic acid 6-phosphate <=> 2-Deoxy-5-keto-D-gluconic acid. 2-Deoxy-5-keto-D-gluconic acid + ATP <=> 2-Deoxy-5-keto-D-gluconic acid 6-phosphate + ADP (R05661, EC 2.7.1.92). Catalysed by 5-dehydro-2-deoxygluconokinase: iolC (ORV05_10275).
* D-Fructose 6-phosphate <=> D-Fructose 1,6-bisphosphate. Diphosphate + D-Fructose 6-phosphate <=> Orthophosphate + D-Fructose 1,6-bisphosphate (R00764, EC 2.7.1.90). Catalysed by ATP-dependent phosphofructokinase / diphosphate-dependent phosphofructokinase: ORV05_06975.
* GTP <=> Guanosine 3'-diphosphate 5'-triphosphate. ATP + GTP <=> AMP + Guanosine 3'-diphosphate 5'-triphosphate (R00429, EC 2.7.6.5). Catalysed by GTP pyrophosphokinase: ORV05_33435.
* GDP <=> GTP. GTP + Pyruvate <=> GDP + Phosphoenolpyruvate (R00430, EC 2.7.1.40). Catalysed by pyruvate kinase: pyk.
* Guanine <=> GMP. GMP + Diphosphate <=> Guanine + 5-Phospho-alpha-D-ribose 1-diphosphate (R01229, EC 2.4.2.8). Catalysed by hypoxanthine phosphoribosyltransferase: hpt (ORV05_35555).
* Xanthine <=> Xanthosine 5'-phosphate. Xanthosine 5'-phosphate + Diphosphate <=> Xanthine + 5-Phospho-alpha-D-ribose 1-diphosphate (R02142, EC 2.4.2.8). Catalysed by hypoxanthine phosphoribosyltransferase: hpt.
* Xanthosine 5'-phosphate <=> Xanthosine. Xanthosine 5'-phosphate + H2O <=> Xanthosine + Orthophosphate (R02719, EC 3.1.3.5). Catalysed by 5'-nucleotidase: ORV05_33415.
* dGTP <=> dGMP. dGTP + H2O <=> dGMP + Diphosphate (R01855, EC 3.6.1.-). Catalysed by XTP/dITP diphosphohydrolase: rdgB (ORV05_26050).
* Deoxyguanosine <=> dGMP. dGMP + H2O <=> Deoxyguanosine + Orthophosphate (R01968, EC 3.1.3.5). Catalysed by 5'-nucleotidase: ORV05_33415.
* Tetrahydrofolate <=> 10-Formyltetrahydrofolate. 10-Formyltetrahydrofolate + H2O <=> Formate + Tetrahydrofolate (R00944, EC 3.5.1.10). Catalysed by formyltetrahydrofolate deformylase: purU (ORV05_30995).
* Tetrahydrofolate <=> 10-Formyltetrahydrofolate. L-Methionyl-tRNA + 10-Formyltetrahydrofolate <=> Tetrahydrofolate + N-Formylmethionyl-tRNA (R03940, EC 2.1.2.9). Catalysed by methionyl-tRNA formyltransferase: fmt (ORV05_18785).
* Tetrahydrofolate <=> 5,10-Methenyltetrahydrofolate. 5'-Phosphoribosylglycinamide + 5,10-Methenyltetrahydrofolate + H2O <=> 5'-Phosphoribosyl-N-formylglycinamide + Tetrahydrofolate (R04326, EC 2.1.2.2). Catalysed by phosphoribosylglycinamide formyltransferase 1: purN.
* Adenosine <=> Adenine. Adenosine + Orthophosphate <=> Adenine + alpha-D-Ribose 1-phosphate (R01561, EC 2.4.2.1). Catalysed by purine-nucleoside/S-methyl-5'-thioadenosine phosphorylase / adenosine deaminase: pgeF.
* AMP <=> Adenine. AMP + Diphosphate <=> Adenine + 5-Phospho-alpha-D-ribose 1-diphosphate (R00190, EC 2.4.2.7). Catalysed by adenine phosphoribosyltransferase: ORV05_21015.
* dATP <=> dADP. dATP + Pyruvate <=> dADP + Phosphoenolpyruvate (R01138, EC 2.7.1.40). Catalysed by pyruvate kinase: pyk.
* dAMP <=> Deoxyadenosine. dAMP + H2O <=> Deoxyadenosine + Orthophosphate (R02088, EC 3.1.3.5). Catalysed by 5'-nucleotidase: ORV05_33415.
* Cob(I)yrinate a,c diamide <=> Adenosyl cobyrinate a,c diamide. Cob(I)yrinate a,c diamide + ATP <=> Adenosyl cobyrinate a,c diamide + Triphosphate (R05220, EC 2.5.1.17). Catalysed by cob(I)alamin adenosyltransferase: cobO.
* 1-(5'-Phosphoribosyl)-5-amino-4-imidazolecarboxamide <=> 5-Amino-4-imidazolecarboxyamide. 1-(5'-Phosphoribosyl)-5-amino-4-imidazolecarboxamide + Diphosphate <=> 5-Amino-4-imidazolecarboxyamide + 5-Phospho-alpha-D-ribose 1-diphosphate (R04378, EC 2.4.2.7). Catalysed by adenine phosphoribosyltransferase: ORV05_21015.
* Hypoxanthine <=> Adenine. Adenine + H2O <=> Hypoxanthine + Ammonia (R01244, EC 3.5.4.2). Catalysed by adenine deaminase: ORV05_13505.
* IMP <=> Hypoxanthine. IMP + Diphosphate <=> Hypoxanthine + 5-Phospho-alpha-D-ribose 1-diphosphate (R01132, EC 2.4.2.8). Catalysed by hypoxanthine phosphoribosyltransferase: hpt.
* Dimethylallyl diphosphate <=> tRNA containing 6-isopentenyladenosine. Dimethylallyl diphosphate + tRNA adenine <=> Diphosphate + tRNA containing 6-isopentenyladenosine (R01122, EC 2.5.1.75). Catalysed by tRNA dimethylallyltransferase: miaA (ORV05_06400).
* 3-Methyl-2-oxobutanoic acid <=> [Dihydrolipoyllysine-residue (2-methylpropanoyl)transferase] S-(2-methylpropanoyl)dihydrolipoyllysine. 3-Methyl-2-oxobutanoic acid + Enzyme N6-(lipoyl)lysine <=> [Dihydrolipoyllysine-residue (2-methylpropanoyl)transferase] S-(2-methylpropanoyl)dihydrolipoyllysine + CO2 (R01701, EC 1.2.4.4). Catalysed by 2-oxoisovalerate dehydrogenase E1 component subunit beta: ORV05_00880.
* 2-Oxobutanoate <=> Propanoyl-CoA. 2 Oxidized ferredoxin + 2-Oxobutanoate + CoA <=> 2 Reduced ferredoxin + Propanoyl-CoA + CO2 + 2 H+ (R01199, EC 1.2.7.1). Catalysed by pyruvate ferredoxin oxidoreductase beta subunit: ORV05_27115; pyruvate ferredoxin oxidoreductase gamma subunit: ORV05_27105.
* 2-Oxobutanoate <=> 2-(alpha-Hydroxypropyl)thiamine diphosphate. 2-Oxobutanoate + Thiamin diphosphate <=> 2-(alpha-Hydroxypropyl)thiamine diphosphate + CO2 (R10996, EC 1.2.4.4). Catalysed by 2-oxoisovalerate dehydrogenase E1 component subunit beta: ORV05_00880.
* 2-(alpha-Hydroxypropyl)thiamine diphosphate <=> Enzyme N6-(S-propyldihydrolipoyl)lysine. 2-(alpha-Hydroxypropyl)thiamine diphosphate + Enzyme N6-(lipoyl)lysine <=> Enzyme N6-(S-propyldihydrolipoyl)lysine + Thiamin diphosphate (R10997, EC 1.2.4.4). Catalysed by 2-oxoisovalerate dehydrogenase E1 component subunit beta: ORV05_00880.
* (S)-3-Methyl-2-oxopentanoic acid <=> [Dihydrolipoyllysine-residue (2-methylpropanoyl)transferase] S-(2-methylbutanoyl)dihydrolipoyllysine. (S)-3-Methyl-2-oxopentanoic acid + Enzyme N6-(lipoyl)lysine <=> [Dihydrolipoyllysine-residue (2-methylpropanoyl)transferase] S-(2-methylbutanoyl)dihydrolipoyllysine + CO2 (R04225, EC 1.2.4.4). Catalysed by 2-oxoisovalerate dehydrogenase E1 component subunit beta: ORV05_00880.
* (S)-2-Methylbutanoyl-CoA <=> [Dihydrolipoyllysine-residue (2-methylpropanoyl)transferase] S-(2-methylbutanoyl)dihydrolipoyllysine. (S)-2-Methylbutanoyl-CoA + Enzyme N6-(dihydrolipoyl)lysine <=> CoA + [Dihydrolipoyllysine-residue (2-methylpropanoyl)transferase] S-(2-methylbutanoyl)dihydrolipoyllysine (R03174, EC 2.3.1.168). Catalysed by 2-oxoisovalerate dehydrogenase E2 component (dihydrolipoyl transacylase): ORV05_32205.
* alpha-D-Glucose <=> D-Fructose (R00878, EC 5.3.1.5). Catalysed by xylose isomerase: xylA (ORV05_14380).
* D-Fructose 1-phosphate <=> Glycerone phosphate. D-Fructose 1-phosphate <=> Glycerone phosphate + D-Glyceraldehyde (R02568, EC 4.1.2.13). Catalysed by fructose-bisphosphate aldolase, class II: fbaA.
* D-Fructose 1-phosphate <=> D-Fructose 1,6-bisphosphate. ATP + D-Fructose 1-phosphate <=> ADP + D-Fructose 1,6-bisphosphate (R13203, EC 2.7.1.56). Catalysed by 1-phosphofructokinase: pfkB (ORV05_17580).
* alpha-D-Glucose <=> beta-D-Glucose (R01602, EC 5.1.3.3). Catalysed by aldose 1-epimerase: ORV05_21580.
* CMP <=> Cytidine. CMP + H2O <=> Cytidine + Orthophosphate (R00511, EC 3.1.3.5). Catalysed by 5'-nucleotidase: ORV05_33415.
* CDP <=> CMP. ATP + CMP <=> ADP + CDP (R00512, EC 2.7.4.25). Catalysed by CMP/dCMP kinase: cmk (ORV05_09890).
* dCTP <=> dUTP. dCTP + H2O <=> dUTP + Ammonia (R02325, EC 3.5.4.13). Catalysed by dCTP deaminase: dcd (ORV05_34100).
* dUDP <=> dUMP. ATP + dUMP <=> ADP + dUDP (R02098, EC 2.7.4.9). Catalysed by dTMP kinase: ORV05_02840.
* L-Serine <=> L-Cysteine. L-Serine + Hydrogen sulfide <=> L-Cysteine + H2O (R00891, EC 4.2.1.22). Catalysed by cystathionine beta-synthase: ORV05_02270.
* L-Serine <=> 5,10-Methylenetetrahydromethanopterin. L-Serine + 5,6,7,8-Tetrahydromethanopterin <=> 5,10-Methylenetetrahydromethanopterin + Glycine + H2O (R09099, EC 2.1.2.1). Catalysed by glycine hydroxymethyltransferase: ORV05_35530.
* Uroporphyrinogen I <=> Coproporphyrinogen I. Uroporphyrinogen I <=> Coproporphyrinogen I + 4 CO2 (R04972, EC 4.1.1.37). Catalysed by uroporphyrinogen decarboxylase: hemE.
* Protoporphyrin <=> Magnesium protoporphyrin. ATP + Protoporphyrin + Magnesium cation + H2O <=> ADP + Orthophosphate + Magnesium protoporphyrin + 2 H+ (R03877, EC 6.6.1.1). Catalysed by magnesium chelatase subunit D: ORV05_04130.
* Hydroxyproline <=> L-1-Pyrroline-3-hydroxy-5-carboxylate. Hydroxyproline + NAD+ <=> L-1-Pyrroline-3-hydroxy-5-carboxylate + NADH + H+ (R03291, EC 1.5.1.2). Catalysed by pyrroline-5-carboxylate reductase: proC.
* Hydroxyproline <=> L-1-Pyrroline-3-hydroxy-5-carboxylate. Hydroxyproline + NADP+ <=> L-1-Pyrroline-3-hydroxy-5-carboxylate + NADPH + H+ (R03293, EC 1.5.1.2). Catalysed by pyrroline-5-carboxylate reductase: proC.
* UMP <=> Uridine. UMP + H2O <=> Uridine + Orthophosphate (R00963, EC 3.1.3.5). Catalysed by 5'-nucleotidase: ORV05_33415.
* UMP <=> Uracil. UMP + Diphosphate <=> Uracil + 5-Phospho-alpha-D-ribose 1-diphosphate (R00966, EC 2.4.2.9). Catalysed by uracil phosphoribosyltransferase: upp (ORV05_29350); pyrimidine operon attenuation protein / uracil phosphoribosyltransferase: pyrR (ORV05_18850).
* Thiamin diphosphate <=> Thiamin monophosphate. Thiamin diphosphate + H2O <=> Thiamin monophosphate + Orthophosphate (R00615, EC 3.6.1.-). Catalysed by ribosome biogenesis GTPase / thiamine phosphate phosphatase: rsgA.
* 1-Phosphatidyl-D-myo-inositol <=> Inositol 1-phosphate. 1-Phosphatidyl-D-myo-inositol + H2O <=> Inositol 1-phosphate + 1,2-Diacyl-sn-glycerol (R03332, EC 3.1.4.3). Catalysed by phospholipase C: ORV05_19545.
* Inositol 1-phosphate <=> myo-Inositol. Inositol 1-phosphate + H2O <=> myo-Inositol + Orthophosphate (R01185, EC 3.1.3.25). Catalysed by myo-inositol-1(or 4)-monophosphatase: ORV05_30675, ORV05_34365.
* 2,4,6/3,5-Pentahydroxycyclohexanone <=> 3D-3,5/4-Trihydroxycyclohexane-1,2-dione. 2,4,6/3,5-Pentahydroxycyclohexanone <=> 3D-3,5/4-Trihydroxycyclohexane-1,2-dione + H2O (R02782, EC 4.2.1.44). Catalysed by inosose dehydratase: ORV05_10255.
* Triacylated phosphatidyl-myo-inositol dimannoside <=> Triacylated phosphatidyl-myo-inositol trimannoside. GDP-D-mannose + Triacylated phosphatidyl-myo-inositol dimannoside <=> GDP + Triacylated phosphatidyl-myo-inositol trimannoside (R11994, EC 2.4.1.-). Catalysed by alpha-1,6-mannosyltransferase: ORV05_30665.
* 2-Polyprenyl-6-methoxy-1,4-benzoquinone <=> 2-Polyprenyl-3-methyl-6-methoxy-1,4-benzoquinone. 2-Polyprenyl-6-methoxy-1,4-benzoquinone + S-Adenosyl-L-methionine <=> 2-Polyprenyl-3-methyl-6-methoxy-1,4-benzoquinone + S-Adenosyl-L-homocysteine (R08774). Catalysed by demethylmenaquinone methyltransferase / 2-methoxy-6-polyprenyl-1,4-benzoquinol methylase: ORV05_30660.
* Links Ubiquinol and Ubiquinone. 2 Ubiquinol + Oxygen + 4 H+ <=> 2 Ubiquinone + 2 H2O + 4 H+ (R11325, EC 7.1.1.7). Catalysed by cytochrome bd ubiquinol oxidase subunit I: ORV05_32025; cytochrome bd ubiquinol oxidase subunit II: cydB (ORV05_19870), cydB (ORV05_32020).
* L-Homocysteine <=> L-Methionine. S-Methyl-L-methionine + L-Homocysteine <=> 2 L-Methionine (R11063, EC 2.1.1.10). Catalysed by homocysteine S-methyltransferase: mmuM (ORV05_20945).
* UDP-N-acetylmuramoyl-L-alanyl-D-glutamyl-6-carboxy-L-lysyl-D-alanyl-D-alanine <=> Undecaprenyl-diphospho-N-acetylmuramoyl-L-alanyl-D-glutamyl-meso-2,6-diaminopimeloyl-D-alanyl-D-alanine. UDP-N-acetylmuramoyl-L-alanyl-D-glutamyl-6-carboxy-L-lysyl-D-alanyl-D-alanine + di-trans,poly-cis-Undecaprenyl phosphate <=> UMP + Undecaprenyl-diphospho-N-acetylmuramoyl-L-alanyl-D-glutamyl-meso-2,6-diaminopimeloyl-D-alanyl-D-alanine (R05630, EC 2.7.8.13). Catalysed by phospho-N-acetylmuramoyl-pentapeptide-transferase: mraY (ORV05_21975).

The pathway described above: Metabolic pathways - Amycolatopsis cynarae
KEGG pathway acyn01100
